Organism: Homo sapiens
Category: Metabolic

Summary:
A triglyceride (TG, triacylglycerol, TAG, or triacylglyceride) is an ester derived from glycerol and three fatty acids. Triglycerides are the main constituents of body fat in humans and other animals, as well as vegetable fat. They are also present in the blood to enable the bidirectional transference of adipose fat and blood glucose from the liver, and are a major component of human skin oils. (Wikipedia) De novo biosynthesis of triglycerides is also known as the phosphatidic acid pathway, and it is mainly associated with the liver and adipose tissue. All membrane-localized enzymes are coloured dark green in the image. First, dihydroxyacetone phosphate (or glycerone phosphate) from glycolysis is used by the cytosolic enzyme glycerol-3-phosphate dehydrogenase [NAD(+)] to synthesize sn-glycerol 3-phosphate. Second, the mitochondrial outer membrane enzyme glycerol-3-phosphate acyltransferase esterifies an acyl-group to the sn-1 position of sn-glycerol 3-phosphate to form 1-acyl-sn-glycerol 3-phosphate (lysophosphatidic acid or LPA). The next three steps are localized to the endoplasmic reticulum membrane. The enzyme 1-acyl-sn-glycerol-3-phosphate acyltransferase converts LPA into phosphatidic acid (1,2-diacyl-sn-glycerol 3-phosphate) by esterifying an acyl-group to the sn-2 position of the glycerol backbone. Next, magnesium-dependent phosphatidate phosphatase catalyzes the conversion of phosphatidic acid into diacylglycerol. Last, the enzyme diacylglycerol O-acyltransferase synthesizes triacylglycerol from diacylglycerol and a fatty acyl-CoA.

Proteins:
Glycerol-3-phosphate acyltransferase 1, mitochondrial (GPAM, Q9HCL2); Glycerol-3-phosphate dehydrogenase [NAD(+)], cytoplasmic (GPD1, P21695); 1-acyl-sn-glycerol-3-phosphate acyltransferase alpha (AGPAT1, Q99943); Diacylglycerol O-acyltransferase 1 (DGAT1, O75907); Phosphatidate phosphatase LPIN1 (LPIN1, Q14693)

Metabolites:
Arachidonyl-CoA; Clupanodonoyl-CoA; Coenzyme A; DG(20:4(5Z,8Z,11Z,14Z)/16:0/0:0); Dihydroxyacetone phosphate; Glycerol 3-phosphate; Hydrogen Ion; LPA(20:4(5Z,8Z,11Z,14Z)/0:0); NAD; NADH; PA(20:4(5Z,8Z,11Z,14Z)/16:0); Palmityl-CoA; Phosphate; TG(20:4(5Z,8Z,11Z,14Z)/16:0/22:5(7Z,10Z,13Z,16Z,19Z)); Water

Steps:
1. NADH + Dihydroxyacetone phosphate + Hydrogen Ion => NAD + Glycerol 3-phosphate; enzyme: Glycerol-3-phosphate dehydrogenase [NAD(+)], cytoplasmic (GPD1)
2. Arachidonyl-CoA + Glycerol 3-phosphate => Coenzyme A + LPA(20:4(5Z,8Z,11Z,14Z)/0:0); enzyme: Glycerol-3-phosphate acyltransferase 1, mitochondrial (GPAM)
3. LPA(20:4(5Z,8Z,11Z,14Z)/0:0) + Palmityl-CoA => Coenzyme A + PA(20:4(5Z,8Z,11Z,14Z)/16:0); enzyme: 1-acyl-sn-glycerol-3-phosphate acyltransferase alpha (AGPAT1)
4. Water + PA(20:4(5Z,8Z,11Z,14Z)/16:0) => DG(20:4(5Z,8Z,11Z,14Z)/16:0/0:0) + Phosphate; enzyme: Phosphatidate phosphatase LPIN1 (LPIN1)
5. Clupanodonoyl-CoA + DG(20:4(5Z,8Z,11Z,14Z)/16:0/0:0) => Coenzyme A + TG(20:4(5Z,8Z,11Z,14Z)/16:0/22:5(7Z,10Z,13Z,16Z,19Z)); enzyme: Diacylglycerol O-acyltransferase 1 (DGAT1)

Linked pathways:
Glycolysis via Dihydroxyacetone phosphate

References:
PMID 18238778, PMID 21873652, PMID 16214399, PMID 8944226, PMID 24549054, PMID 7772607, PMID 14702039, PMID 17974005

Pathway: De Novo Triacylglycerol Biosynthesis TG(20:4(5Z,8Z,11Z,14Z)/16:0/22:5(7Z,10Z,13Z,16Z,19Z)) (SMP0024746, PW025621)